Path2Models BMID000000140357: Benzoxazinoid biosynthesis
Organism: Selenomonas ruminantium subsp. lactilytica (strain NBRC 103574 / TAM6421)
1 reaction and 1 gene.
The model assigns no subsystems; reactions are grouped by the KEGG pathway of their KEGG reaction, so a group may be only a fragment of its pathway. Arrows are two-way because the pipeline did not curate directions.

1. (1S,2R)-1-C-(indol-3-yl)glycerol 3-phosphate D-glyceraldehyde-3-phosphate-lyase (MNXR5141_i), EC 4.1.2.8, 4.2.1.20
   indole + D-glyceraldehyde 3-phosphate <-> (1S,2R)-1-C-(indol-3-yl)glycerol 3-phosphate(2-)  (intracellular)
   Genes: SELR_10020
   KEGG R02340